AGORA2 Streptococcus oralis ATCC 35037: Reactions with no subsystem
Organism: Streptococcus oralis ATCC 35037
12 reactions and 11 genes.

reaction | equation | compartment | EC | gene rule | PMID
ATP synthase (four protons for one ATP) | ADP [cytosol] + 4 H+ [extracellular space] + phosphate [cytosol] -> ATP [cytosol] + H2O [cytosol] + 3 H+ [cytosol] | several | 3.6.3.14 | unknown genes and HMPREF8579_RS05070 and unknown gene and HMPREF8579_RS05060 and unknown gene and HMPREF8579_RS05055 and HMPREF8579_RS05075 and HMPREF8579_RS05065 | -
Fe2 NAD oxidoreductase | 2 Fe2+ + H+ + NAD+ <-> 2 Fe3+ + NADH | cytosol | - | HMPREF8579_RS03575 | -
bio1 | 0.0079397 10-Formyltetrahydrofolate + 0.0079397 2-Demethylmenaquinone 8 + 0.0079397 5-Methyltetrahydrofolate + 0.0079397 acyl carrier protein + 0.0018061 Peptidoglycan polymer (n subunits) + 0.0079397 Adenosylcobalamin + 0.0018061 Anteisoheptadecanoyllipoteichoic acid (n=24), linked, unsubstituted + 0.0018061 Anteisoheptadecanoyllipoteichoic acid (n=24), linked, N-acetyl-D-glucosamine + 0.0018061 Anteisoheptadecanoyllipoteichoic acid (n=24), linked, D-alanine substituted + 0.0018061 Anteisoheptadecanoyllipoteichoic acid (n=24), linked, glucose substituted + 0.26756 L-alanine + 0.0079397 S-Adenosyl-L-methionine + 0.1934 L-arginine + 0.14833 L-asparagine + 0.14833 L-aspartate + 41.2914 ATP + 0.0079397 calcium(2+) + 0.0079397 Chloride + 0.0085871 cardiolipin (tetraoctadecanoyl, n-C18:0) + 0.0085871 cardiolipin (14-methyl-hexadecanoyl, anteiso-C17) + 0.0085871 cardiolipin (15-methyl-hexadecanoyl, iso-C17) + 0.0079397 CoA + 0.0079397 Co2+ + 0.026124 CTP + 0.0079397 Cu2+ + 0.056954 L-cysteine + 0.015668 dATP + 0.011207 dCTP + 0.011207 dGTP + DNA replication + 0.015668 dTTP + 0.0079397 FAD + 0.0079397 Fe2+ + 0.0079397 Fe3+ + 0.261 L-glutamine + 0.261 L-glutamate + 0.40933 Glycine + 0.0018061 glycerol teichoic acid (n=45), linked, unsubstituted + 0.0018061 glycerol teichoic acid (n=45), linked, D-ala substituted + 0.0018061 glycerol teichoic acid (n=45), linked, glucose substituted + 0.0079397 Reduced glutathione + 0.042403 GTP + 41.257 H+ + 0.081948 L-histidine + 0.0018061 Isoheptadecanoyllipoteichoic acid (n=24), linked, unsubstituted + 0.0018061 Isoheptadecanoyllipoteichoic acid (n=24), linked, N-acetyl-D-glucosamine + 0.0018061 Isoheptadecanoyllipoteichoic acid (n=24), linked, D-alanine substituted + 0.0018061 Isoheptadecanoyllipoteichoic acid (n=24), linked, glucose substituted + 0.27043 L-isoleucine + 0.0079397 potassium + 0.34746 L-leucine + 0.3237 L-lysine + 0.1135 L-methionine + 0.0079397 magnesium + 0.0079397 Mn2+ + 0.0079397 Menaquinone 8 + 0.0079397 NAD+ + 0.0079397 NADP+ + 0.0085871 phosphatidylethanolamine (dioctadecanoyl, n-C18:0) + 0.0085871 Phosphatidylethanolamine (14-methyl-hexadecanoyl, anteiso-C17) + 0.0085871 Phosphatidylethanolamine (15-methyl-hexadecanoyl, iso-C17) + 0.0085871 Phosphatidylglycerol (dioctadecanoyl, n-C18:0) + 0.0085871 Phosphatidylglycerol (14-methyl-hexadecanoyl, anteiso-C17) + 0.0085871 Phosphatidylglycerol (15-methyl-hexadecanoyl, iso-C17) + 0.17619 L-phenylalanine + 0.0079397 Protoheme + 0.16103 L-proline + Protein biosynthesis + 0.0079397 Putrescine + 0.0079397 Pyridoxal 5-phosphate + 0.0079397 Ubiquinone-8 + 0.0079397 Riboflavin + RNA transcription + 0.21675 L-serine + 0.0079397 Siroheme + 0.0079397 sulfate + 0.0079397 Spermidine + 0.0018061 Stearoyllipoteichoic acid (n=24), linked, unsubstituted + 0.0018061 Stearoyllipoteichoic acid (n=24), linked, N-acetyl-D-glucosamine + 0.0018061 Stearoyllipoteichoic acid (n=24), linked, D-alanine substituted + 0.0018061 Stearoyllipoteichoic acid (n=24), linked, glucose substituted + 0.0018061 minor teichoic acid (acetylgalactosamine glucose phosphate, n=30) + 0.0079397 5,6,7,8-Tetrahydrofolate + 0.0079397 Thiamine diphosphate + 0.18684 L-threonine + 0.054496 L-tryptophan + 0.11104 L-tyrosine + 0.0018061 Undecaprenyl diphosphate + 0.028225 UTP + 0.30772 L-valine + 0.0079397 Zinc -> 0.0072242 Peptidoglycan polymer (n-1 subunits) + 41.257 ADP + 0.0079397 apoprotein + Produced biomass + 0.0079397 Cobinamide + 0.0079397 5,6-Dimethylbenzimidazole + 45.354 H2O + 41.2491 phosphate + 0.1849 Diphosphate | cytosol | - | - | -
flavin reductase (NAD) | H+ + NADH + Riboflavin -> NAD+ + Reduced riboflavin | cytosol | 1.5.1.36, 1.5.1.41 | HMPREF8579_RS04055 | -
ferredoxin oxidoreductase | Reduced ferredoxin + NADP+ <-> Oxidized ferredoxin + H+ + NADPH | cytosol | 1.18.1.2 | EL140_RS06785 | -
NADH dehydrogenase (menaquinone-8 & 0 protons) | H+ + Menaquinone 8 + NADH -> Menaquinol 8 + NAD+ | cytosol | 1.6.5.3 | EL140_RS02645 | -
NADH dehydrogenase (ubiquinone-8 ) | H+ + NADH + Ubiquinone-8 -> NAD+ + Ubiquinol-8 | cytosol | 1.6.5.3 | EL140_RS02645 | -
NADH dehydrogenase (ubiquinone-8 & 3.5 protons) | 4.5 H+ [cytosol] + NADH [cytosol] + Ubiquinone-8 [cytosol] -> 3.5 H+ [extracellular space] + NAD+ [cytosol] + Ubiquinol-8 [cytosol] | several | 1.6.5.3 | nox | -
NADH dehydrogenase (menaquinone-8 & 2 protons) | 3 H+ [cytosol] + Menaquinone 8 [cytosol] + NADH [cytosol] -> 2 H+ [extracellular space] + Menaquinol 8 [cytosol] + NAD+ [cytosol] | several | 1.6.5.3 | nox | -
NADH dehydrogenase (demethylmenaquinone-8 & 2.8 protons) | 2-Demethylmenaquinone 8 [cytosol] + 3.8 H+ [cytosol] + NADH [cytosol] -> 2-Demethylmenaquinol 8 [cytosol] + 2.8 H+ [extracellular space] + NAD+ [cytosol] | several | 1.6.5.3 | nox | -
NADH dehydrogenase (demethylmenaquinone-8 & 0 protons) | 2-Demethylmenaquinone 8 + H+ + NADH -> 2-Demethylmenaquinol 8 + NAD+ | cytosol | 1.6.5.3 | EL140_RS02645 | -
sn-glycerol 3-phosphate:quinone oxidoreductase | Glycerol 3-phosphate + Chinone <-> Dihydroxyacetone phosphate + Hydroquinone | cytosol | - | EL140_RS00645 | -